A KEGG organism pathway
Organism: Flavobacterium sp. YJ01 (Prokaryotes > Bacteria > Bacteroidota > Flavobacterium)
Projected from a reference pathway through KEGG orthologs, so not all of it need apply to this organism.
Only part of this genome's gene assignments is listed here.

[Reactions]
- 3-Oxo-OPC8-CoA => OPC6-CoA. OPC6-CoA + Acetyl-CoA <=> CoA + 3-Oxo-OPC8-CoA (R07891, EC 2.3.1.16). Catalysed by acetyl-CoA acyltransferase: P0R33_19345.
- 3-Oxo-OPC6-CoA => OPC4-CoA. OPC4-CoA + Acetyl-CoA <=> CoA + 3-Oxo-OPC6-CoA (R07895, EC 2.3.1.16). Catalysed by acetyl-CoA acyltransferase: P0R33_19345.
- 3-Oxo-OPC4-CoA => (+)-7-Isojasmonic acid CoA. (+)-7-Isojasmonic acid CoA + Acetyl-CoA <=> CoA + 3-Oxo-OPC4-CoA (R07899, EC 2.3.1.16). Catalysed by acetyl-CoA acyltransferase: P0R33_19345.

Name of this pathway: alpha-Linolenic acid metabolism - Flavobacterium sp. YJ01
KEGG pathway fly00592
Class: Metabolism > Lipid metabolism
